EMBL GEMs Bacillus clausii KSM K16: Lipids
Organism: Bacillus clausii KSM K16
6 reactions and 6 genes.
The model file names no subsystems; reactions are grouped by the subsystem or pathway that their identifiers have in BiGG, VMH, KEGG or MetaCyc, so a group may be only a fragment of its pathway.

1. Acetyl CoA C acyltransferase  decanoyl CoA, EC 2.3.1.16
   Acetyl-CoA + Decanoyl CoA <-> 3-Oxododecanoyl-CoA + CoA  (cytosol)
   Genes: WP_035202723.1

2. Acetyl CoA C acyltransferase  dodecanoyl CoA
   Acetyl-CoA + Dodecanoyl CoA n C120CoA <-> 3-Oxotetradecanoyl-CoA + CoA  (cytosol)
   Genes: WP_035202723.1

3. Acyl CoA dehydrogenase  2 methylbutnoyl CoA, EC 1.3.99.2
   O2 + 2 2-Methylbutanoyl-CoA -> 2 H2O + 2 Trans-2-Methylbut-2-enoyl-CoA  (cytosol)
   Genes: SR921_RS07625 [WP_011246350_1] or WP_011246942.1 or WP_011247830.1

4. Acyl CoA dehydrogenase  decanoyl CoA, EC 1.1.1, 1.3.99.3
   NAD+ + Decanoyl CoA <-> Trans-Dec-2-enoyl-CoA + H+ + NADH  (cytosol)
   Genes: WP_011248723.1

5. Acyl CoA dehydrogenase  dodecanoyl CoA
   NAD+ + Dodecanoyl CoA n C120CoA <-> H+ + NADH + Trans Dodec 2 enoyl CoA  (cytosol)
   Genes: WP_011248723.1

6. 3 hydroxyacyl CoA dehydrogenase
   NAD+ + 3-Hydroxy-2-methylpropanoate -> H+ + NADH + S Methylmalonate semialdehyde  (cytosol)
   Genes: WP_011247832.1